# Fructose and mannose metabolism - Novosphingobium sp. BL-52-GroH
KEGG pathway novb00051
Organism: Novosphingobium sp. BL-52-GroH (Prokaryotes > Bacteria > Alphaproteobacteria > Novosphingobium)
Projected from a reference pathway through KEGG orthologs, so not all of it need apply to this organism.
Only part of this genome's gene assignments is listed here.
Class: Metabolism > Carbohydrate metabolism

[Reactions]
- D-Mannose 6-phosphate <=> D-Mannose 1-phosphate (R01818, EC 5.4.2.8). Catalysed by phosphomannomutase: ACFFDA_20670.
- GDP-mannose => GDP-4-dehydro-6-deoxy-D-mannose. GDP-mannose <=> GDP-4-dehydro-6-deoxy-D-mannose + H2O (R00888, EC 4.2.1.47). Catalysed by GDPmannose 4,6-dehydratase: gmd (ACFFDA_20750).
- D-Fructose 1,6-bisphosphate => D-Fructose 6-phosphate. D-Fructose 1,6-bisphosphate + H2O <=> D-Fructose 6-phosphate + Orthophosphate (R00762, EC 3.1.3.11). Catalysed by fructose-1,6-bisphosphatase II / sedoheptulose-1,7-bisphosphatase: glpX (ACFFDA_20965).
- D-Glyceraldehyde 3-phosphate <=> Glycerone phosphate (R01015, EC 5.3.1.1). Catalysed by triosephosphate isomerase (TIM): tpiA (ACFFDA_14295).
- D-Fructose 1-phosphate => D-Fructose 1,6-bisphosphate. ATP + D-Fructose 1-phosphate <=> ADP + D-Fructose 1,6-bisphosphate (R13203, EC 2.7.1.56). Catalysed by 1-phosphofructokinase: pfkB (ACFFDA_19745).
- L-Rhamnose <=> L-Rhamnulose (R02437, EC 5.3.1.14). Catalysed by L-rhamnose isomerase / sugar isomerase: rhaI (ACFFDA_09800).
- D-Allose 6-phosphate <=> D-Allulose 6-phosphate (R09030, EC 5.3.1.6). Catalysed by ribose 5-phosphate isomerase B: rpiB (ACFFDA_13490).

[Modules complete in this genome]
- GDP-Man biosynthesis, Fru-6P => GDP-Man (M01000)
- GDP-6-deoxy-Tal biosynthesis, GDP-Man => GDP-6-deoxy-Tal (M01019)
